Prokaryote_Universal (emmamglass/reconstructor): Galactose metabolism
Organism: an organism or community that the file does not name
131 reactions.
The model file names no subsystems; reactions are grouped by the subsystem or pathway that their identifiers have in BiGG, VMH, KEGG or MetaCyc, so a group may be only a fragment of its pathway.

reaction | equation | compartment | EC | gene rule | PMID
UDPglucose 4-epimerase | UDP-glucose <=> UDP-galactose | cytosol | 5.1.3.2 | - | -
Utp:Alpha-D-Galactose-1-Phosphate Uridylyltransferase | UTP + D-Galactose 1-phosphate <=> PPi + UDP-galactose | cytosol | 2.7.7.10 | - | -
UDPgalactose:D-glucose 4-beta-D-galactosyltransferase | D-Glucose + UDP-galactose <=> UDP + LACT | cytosol | 2.4.1.22 | - | -
Protein-N(pai)-phosphohistidine:sugar N(pai)-phosphotransferase | LACT + Protein N-pros-phosphohistidine <=> Lactose-6-phosphate + Protein histidine | cytosol | 2.7.1.69 | - | -
Lactose 6-phosphate 6-phosphogalactohydrolase | H2O + Lactose-6-phosphate <=> beta-D-Glucose + 6-Phospho-D-galactose | cytosol | 3.2.1.85 | - | -
UDP-galactose:D-glucose 4-beta-D-galactosyltransferase | UDP-galactose + beta-D-Glucose <=> UDP + beta-Lactose | cytosol | 2.4.1.22 | - | -
UDP-galactose:D-glucose 4-beta-D-galactosyltransferase | UDP-galactose + ALPHA-D-GLUCOSE <=> UDP + beta-Lactose | cytosol | 2.4.1.22 | - | -
Protein-N(pai)-phosphohistidine:sugar N(pai)-phosphotransferase | beta-Lactose + Protein N-pros-phosphohistidine <=> Lactose-6-phosphate + Protein histidine | cytosol | 2.7.1.69 | - | -
Protein-N(pai)-phosphohistidine:sugar N(pai)-phosphotransferase | Dulcose + Protein N-pros-phosphohistidine <=> Galactitol 1-phosphate + Protein histidine | cytosol | 2.7.1.69 | - | -
Galactitol-1-phosphate:NAD oxidoreductase | NAD + Galactitol 1-phosphate <=> NADH + H+ + D-Tagatose 6-phosphate | cytosol | 1.1.1.-, 1.1.1.251 | - | -
ATP:D-tagatose 6-phosphotransferase | ATP + D-Tagatose <=> ADP + H+ + D-Tagatose 6-phosphate | cytosol | 2.7.1.101 | - | -
ATP:D-tagatose-6-phosphate 1-phosphotransferase | ATP + D-Tagatose 6-phosphate <=> ADP + H+ + D-Tagatose 1,6-biphosphate | cytosol | 2.7.1.11, 2.7.1.144, 2.7.1.56 | - | -
D-Tagatose 1,6-Bisphosphate D-Glyceraldehyde-3-Phosphate-Lyase (Glycerone-Phosphate-Forming) | D-Tagatose 1,6-biphosphate <=> Glycerone-phosphate + Glyceraldehyde3-phosphate | cytosol | 4.1.2.40 | - | -
2-Dehydro-3-Deoxy-D-Galactonate-6-Phosphate D-Glyceraldehyde-3-Phosphate-Lyase (Pyruvate-Forming) | 2-Dehydro-3-deoxy-D-galactonate 6-phosphate <=> Pyruvate + Glyceraldehyde3-phosphate | cytosol | 4.1.2.21, 4.1.2.55 | - | -
2-dehydro-3-deoxy-D-galactonate D-glyceraldehyde-lyase (pyruvate-forming) | 2-Dehydro-3-deoxy-D-galactonate <=> Pyruvate + D-Glyceraldehyde | cytosol | - | - | -
CTP:D-Tagatose 6-phosphate 1-phosphotransferase | CTP + D-Tagatose 6-phosphate <=> H+ + CDP + D-Tagatose 1,6-biphosphate | cytosol | 2.7.1.11 | - | -
CTP:D-Tagatose 6-phosphate 1-phosphotransferase | CTP + D-Tagatose 6-phosphate <=> H+ + CDP + D-Tagatose 1,6-biphosphate | cytosol | 2.7.1.11 | - | -
UTP:D-Tagatose 6-phosphate 1-phosphotransferase | UTP + D-Tagatose 6-phosphate <=> UDP + H+ + D-Tagatose 1,6-biphosphate | cytosol | 2.7.1.11 | - | -
ITP:D-Tagatose 6-phosphate 1-phosphotransferase | ITP + D-Tagatose 6-phosphate <=> H+ + IDP + D-Tagatose 1,6-biphosphate | cytosol | 2.7.1.11 | - | -
ITP:D-Tagatose 6-phosphate 1-phosphotransferase | ITP + D-Tagatose 6-phosphate <=> H+ + IDP + D-Tagatose 1,6-biphosphate | cytosol | 2.7.1.11 | - | -
UTP:D-Tagatose 6-phosphate 1-phosphotransferase | UTP + D-Tagatose 6-phosphate <=> UDP + H+ + D-Tagatose 1,6-biphosphate | cytosol | 2.7.1.11 | - | -
ATP:D-tagatose-6-phosphate 1-phosphotransferase | ATP + D-Tagatose 6-phosphate <=> ADP + H+ + D-Tagatose 1,6-biphosphate | cytosol | 2.7.1.11, 2.7.1.144, 2.7.1.56 | - | -
D-Galactose 6-phosphate ketol-isomerase | 6-Phospho-D-galactose <=> D-Tagatose 6-phosphate | cytosol | 5.3.1.26 | - | -
rxn11877 | H2O + D-Galactosamine 6-phosphate <=> NH3 + D-Tagatose 6-phosphate | cytosol | 5.3.1.- | - | -
Protein-N(Pai)-Phosphohistidine:N-Acetyl-D-Galactosamine N(Pai)-Phosphotransferase | N-Acetyl-D-chondrosamine + Protein N-pros-phosphohistidine <=> N-Acetyl-D-galactosamine 6-phosphate + Protein histidine | cytosol | 2.7.1.69 | - | -
N-Acetyl-D-galactosamine 6-phosphate amidohydrolase | H2O + N-Acetyl-D-galactosamine 6-phosphate <=> Acetate + D-Galactosamine 6-phosphate | cytosol | 3.5.1.25 | - | -
Protein-N(Pai)-Phosphohistidine:D-Galactosamine N(Pai)-Phosphotransferase | D-Chondrosamine + Protein N-pros-phosphohistidine <=> D-Galactosamine 6-phosphate + Protein histidine | cytosol | 2.7.1.69 | - | -
Protein-N(pai)-phosphohistidine:N-Acetyl-D-galactosamine N(pai)-phosphotransferase | N-Acetyl-beta-D-galactosamine + Protein N-pros-phosphohistidine <=> N-Acetyl-D-galactosamine 6-phosphate + Protein histidine | cytosol | 2.7.1.69 | - | -
Lactose galactohydrolase | H2O + beta-Lactose <=> beta D-Galactose + ALPHA-D-GLUCOSE | cytosol | 3.2.1.108 | - | -
ATP:D-galactose 1-phosphotransferase | ATP + beta D-Galactose <=> ADP + H+ + D-Galactose 1-phosphate | cytosol | 2.7.1.6 | - | -
UDPglucose:alpha-D-galactose-1-phosphate uridylyltransferase | UDP-glucose + D-Galactose 1-phosphate <=> UDP-galactose + Glucose-1-phosphate | cytosol | 2.7.7.12 | - | -
UDP-D-galactopyranose furanomutase | UDP-galactose <=> UDP-D-galacto-1,4-furanose | cytosol | 5.4.99.9 | - | -
Udp-Galactose:Myo-Inositol 3-Alpha-D-Galactosyltransferase | UDP-galactose + L-Inositol <=> UDP + Galactinol | cytosol | 2.4.1.123 | - | -
3-O-Alpha-D-Galactosyl-1D-Myo-Inositol Galactohydrolase | H2O + Galactinol <=> Galactose + L-Inositol | cytosol | 3.2.1.22 | - | -
ATP:D-galactose 1-phosphotransferase | ATP + Galactose <=> ADP + H+ + D-Galactose 1-phosphate | cytosol | 2.7.1.6 | - | -
ATP:D-galactose 1-phosphotransferase | ATP + alpha-D-Galactose <=> ADP + H+ + D-Galactose 1-phosphate | cytosol | 2.7.1.6 | - | -
Galactose-1-Phosphate Uridylyltransferase | UTP + D-Galactose 1-phosphate <=> PPi + UDP-galactose | cytosol | 2.7.7.10 | - | -
Inositol 1-Alpha-Galactosyltransferase | UDP-galactose + L-Inositol <=> UDP + Galactinol | cytosol | 2.4.1.123 | - | -
1-Alpha-D-Galactosyl-Myo-Inositol:Sucrose 6-Alpha-D-Galactosyltransferase | Sucrose + Galactinol <=> L-Inositol + Melitose | cytosol | 2.4.1.82 | - | -
1-alpha-D-Galactosyl-myo-inositol:raffinose galactosyltransferase | Melitose + Galactinol <=> L-Inositol + Stachyose | cytosol | 2.4.1.67 | - | -
1-alpha-D-Galactosyl-myo-inositol galactohydrolase | H2O + Galactinol <=> L-Inositol + beta D-Galactose | cytosol | 3.2.1.22 | - | -
1-alpha-D-Galactosyl-myo-inositol galactohydrolase | H2O + Galactinol <=> L-Inositol + alpha-D-Galactose | cytosol | 3.2.1.22 | - | -
3-O-Alpha-D-Galactosyl-1D-Myo-Inositol Galactohydrolase; | H2O + Galactinol <=> L-Inositol + beta D-Galactose | cytosol | 3.2.1.22 | - | -
Inositol 1-Alpha-Galactosyltransferase | UDP-galactose + L-Inositol <=> UDP + Galactinol | cytosol | 2.4.1.123 | - | -
Inositol 1-Alpha-Galactosyltransferase | UDP-galactose + L-Inositol <=> UDP + Galactinol | cytosol | 2.4.1.123 | - | -
Galactinol-Raffinose Galactosyltransferase | Melitose + Galactinol <=> L-Inositol + Stachyose | cytosol | 2.4.1.67 | - | -
Galactinol-Raffinose Galactosyltransferase | Melitose + Galactinol <=> L-Inositol + Stachyose | cytosol | 2.4.1.67 | - | -
Galactinol-Raffinose Galactosyltransferase | Melitose + Galactinol <=> L-Inositol + Stachyose | cytosol | 2.4.1.67 | - | -
1-alpha-D-Galactosyl-myo-inositol:sucrose | Sucrose + Galactinol <=> L-Inositol + Melitose | cytosol | 2.4.1.82 | - | -
Galactinol---Raffinose Galactosyltransferase | Melitose + Galactinol <=> L-Inositol + Stachyose | cytosol | 2.4.1.67 | - | -
3-O-Alpha-D-Galactosyl-1D-Myo-Inositol Galactohydrolase | H2O + Galactinol <=> Galactose + L-Inositol | cytosol | 3.2.1.22 | - | -
D-Galactose:NAD+ 1-oxidoreductase | NAD + Galactose <=> NADH + H+ + D-Galactono-1,4-lactone | cytosol | 1.1.1.48 | - | -
D-Galactose:NADP+ 1-oxidoreductase | NADP + Galactose <=> NADPH + H+ + D-Galactono-1,4-lactone | cytosol | 1.1.1.120, 1.1.1.48 | - | -
D-Galactono-1,4-lactone hydroxyacylhydrolase | H2O + D-Galactono-1,4-lactone <=> H+ + D-Galactonate | cytosol | 3.1.1.25 | - | -
D-Galactonate hydro-lyase | D-Galactonate => H2O + 2-Dehydro-3-deoxy-D-galactonate | cytosol | 4.2.1.6 | - | -
ATP:2-dehydro-3-deoxy-galactonokinase | ATP + 2-Dehydro-3-deoxy-D-galactonate <=> ADP + H+ + 2-Dehydro-3-deoxy-D-galactonate 6-phosphate | cytosol | 2.7.1.178, 2.7.1.58 | - | -
rxn40356_c | H2O + D-Galactono-1,5-lactone <=> H+ + D-Galactonate | cytosol | - | - | -
D-Galactose:NAD+ 1-oxidoreductase | NAD + beta D-Galactose <=> NADH + H+ + D-Galactono-1,4-lactone | cytosol | 1.1.1.48 | - | -
D-Galactose:NAD+ 1-oxidoreductase | NAD + alpha-D-Galactose <=> NADH + H+ + D-Galactono-1,4-lactone | cytosol | 1.1.1.48 | - | -
D-Galactose:NADP+ 1-oxidoreductase | NADP + beta D-Galactose <=> NADPH + H+ + D-Galactono-1,4-lactone | cytosol | 1.1.1.120 | - | -
D-Galactose:NADP+ 1-oxidoreductase | NADP + alpha-D-Galactose <=> NADPH + H+ + D-Galactono-1,4-lactone | cytosol | 1.1.1.120 | - | -
D-Galactose:NADP+ 1-oxidoreductase | NADP + Galactose <=> NADPH + H+ + D-Galactono-1,5-lactone | cytosol | 1.1.1.120, 1.1.1.359, 1.1.1.360 | - | -
D-Galactose:NAD+ 1-oxidoreductase | NAD + Galactose <=> NADH + H+ + D-Galactono-1,5-lactone | cytosol | 1.1.1.121, 1.1.1.48 | - | -
D-Galactose:NADP+ 1-oxidoreductase | NADP + beta D-Galactose <=> NADPH + H+ + D-Galactono-1,5-lactone | cytosol | 1.1.1.120 | - | -
D-Galactose:NADP+ 1-oxidoreductase | NADP + alpha-D-Galactose <=> NADPH + H+ + D-Galactono-1,5-lactone | cytosol | 1.1.1.120 | - | -
D-Galactose:NAD+ 1-oxidoreductase | NAD + beta D-Galactose <=> NADH + H+ + D-Galactono-1,5-lactone | cytosol | 1.1.1.121 | - | -
D-Galactose:NAD+ 1-oxidoreductase | NAD + alpha-D-Galactose <=> NADH + H+ + D-Galactono-1,5-lactone | cytosol | 1.1.1.121 | - | -
D-Galactose:oxygen 6-oxidoreductase | H2O + O2 + Galactose => H2O2 + H+ + D-Galactonate | cytosol | 1.1.3.9 | - | -
Melibiose Galactohydrolase | D-Glucose + Galactose => H2O + Melibiose | cytosol | 3.2.1.22 | - | -
Raffinose fructohydrolase | H2O + Melitose <=> D-Fructose + Melibiose | cytosol | 3.2.1.26 | - | -
Sucrose Glucohydrolase | H2O + Sucrose <=> D-Glucose + D-Fructose | cytosol | 3.2.1.10, 3.2.1.20, 3.2.1.48 | - | -
Sucrose Hydrolyzing Enxyme, Extracellular | H2O + Sucrose <=> D-Glucose + D-Fructose | cytosol | 3.2.1.10, 3.2.1.20, 3.2.1.48 | - | -
Sucrose Glucohydrolase | H2O + Sucrose <=> D-Glucose + D-Fructose | cytosol | 3.2.1.10, 3.2.1.20, 3.2.1.48 | - | -
Stachyose fructohydrolase | H2O + Stachyose <=> D-Fructose + Manninotriose | cytosol | 3.2.1.26 | - | -
Sucrose Glucohydrolase | H2O + Sucrose <=> D-Fructose + beta-D-Glucose | cytosol | 3.2.1.10, 3.2.1.20 | - | -
Sucrose Glucohydrolase | H2O + Sucrose <=> D-Fructose + ALPHA-D-GLUCOSE | cytosol | 3.2.1.10, 3.2.1.20, 3.2.1.26 | - | -
Raffinose Fructohydrolase | H2O + Melitose <=> D-Fructose + Melibiose | cytosol | 3.2.1.26 | - | -
Sucrose Alpha-Glucohydrolase | H2O + Sucrose <=> D-Fructose + ALPHA-D-GLUCOSE | cytosol | 3.2.1.10, 3.2.1.20, 3.2.1.26 | - | -
Sucrose Alpha-Glucohydrolase | H2O + Sucrose <=> D-Fructose + ALPHA-D-GLUCOSE | cytosol | 3.2.1.10, 3.2.1.20, 3.2.1.26 | - | -
Stachyose Fructohydrolase | H2O + Stachyose <=> D-Fructose + Manninotriose | cytosol | 3.2.1.26 | - | -
rxn03838 | H2O + Manninotriose <=> Galactose + Melibiose | cytosol | 3.2.1.22 | - | -
Raffinose galactohydrolase | H2O + Melitose <=> Sucrose + Galactose | cytosol | 3.2.1.22 | - | -
Raffinose Galactohydrolase | H2O + Melitose <=> Sucrose + beta D-Galactose | cytosol | 3.2.1.22 | - | -
Raffinose Galactohydrolase | H2O + Melitose <=> Sucrose + alpha-D-Galactose | cytosol | 3.2.1.-, 3.2.1.22 | - | -
R06087 | H2O + Sucrose <=> ALPHA-D-GLUCOSE + keto-D-fructose | cytosol | 3.2.1.10, 3.2.1.20, 3.2.1.26 | - | -
Melibiose Galactohydrolase | H2O + Melibiose <=> alpha-D-Galactose + ALPHA-D-GLUCOSE | cytosol | 3.2.1.22 | - | -
galactitol:NAD+ 1-oxidoreductase | NADH + H+ + alpha-D-Galactose <=> NAD + Dulcose | cytosol | 1.1.1.21 | - | -
Galactitol:NAD+ 2-oxidoreductase | NAD + Dulcose <=> NADH + H+ + D-Tagatose | cytosol | 1.1.1.16 | - | -
Galactitol:Nad+ 1-Oxidoreductase | NADH + H+ + Galactose <=> NAD + Dulcose | cytosol | 1.1.1.21 | - | -
Galactitol:Nadp+ 1-Oxidoreductase | NADPH + H+ + Galactose <=> NADP + Dulcose | cytosol | 1.1.1.21 | - | -
galactitol:NAD+ 1-oxidoreductase | NADH + H+ + beta D-Galactose <=> NAD + Dulcose | cytosol | 1.1.1.21 | - | -
Galactitol:Nadp+ 1-Oxidoreductase | NADPH + H+ + beta D-Galactose <=> NADP + Dulcose | cytosol | 1.1.1.21 | - | -
galactitol:NADP+ 1-oxidoreductase | NADPH + H+ + alpha-D-Galactose <=> NADP + Dulcose | cytosol | 1.1.1.21 | - | -
beta-D-galactose reductase | NADP + Dulcose <=> NADPH + H+ + beta D-Galactose | cytosol | 1.1.1.21 | - | -
D-Galactose:oxygen 6-oxidoreductase | H2O + O2 + beta D-Galactose => H2O2 + H+ + D-Galactonate | cytosol | 1.1.3.9 | - | -
Galactosylglycerol galactohydrolase | H2O + Galactosylglycerol <=> Glycerol + beta D-Galactose | cytosol | 3.2.1.22 | - | -
Galactosylglycerol galactohydrolase | H2O + Galactosylglycerol <=> Glycerol + Galactose | cytosol | 3.2.1.22 | - | -
Galactosylglycerol galactohydrolase | H2O + Galactosylglycerol <=> Glycerol + alpha-D-Galactose | cytosol | 3.2.1.22 | - | -
Galactosylglycerol Galactohydrolase | H2O + Galactosylglycerol <=> Glycerol + Galactose | cytosol | 3.2.1.22 | - | -
Epimelibiose galactohydrolase | H2O + Epimelibiose <=> Galactose + D-Mannose | cytosol | 3.2.1.22 | - | -
Melibiitol galactohydrolase | H2O + Melibiitol <=> Galactose + Sorbitol | cytosol | 3.2.1.22 | - | -
a-galactosidase (stachyose) | H2O + Stachyose <=> Galactose + Melitose | cytosol | 3.2.1.22 | - | -
Lactose galactohydrolase | H2O + LACT <=> Galactose + ALPHA-D-GLUCOSE | cytosol | 3.2.1.108, 3.2.1.23 | - | -
Lactose galactohydrolase | H2O + LACT <=> Galactose + ALPHA-D-GLUCOSE | cytosol | 3.2.1.108, 3.2.1.23 | - | -
Epimelibiose Galactohydrolase | H2O + Epimelibiose <=> Galactose + D-Mannose | cytosol | 3.2.1.22 | - | -
ATP:D-galactose 1-phosphotransferase | ATP + Galactose <=> ADP + H+ + D-Galactose 1-phosphate | cytosol | 2.7.1.6 | - | -
Galactokinase | ATP + beta D-Galactose <=> ADP + H+ + D-Galactose 1-phosphate | cytosol | 2.7.1.6 | - | -
Galactokinase | ATP + beta D-Galactose <=> ADP + H+ + D-Galactose 1-phosphate | cytosol | 2.7.1.6 | - | -
Galactose Oxidase | H2O + O2 + Galactose => H2O2 + H+ + D-Galactonate | cytosol | 1.1.3.9 | - | -
Melibiitol Galactohydrolase | H2O + Melibiitol <=> Galactose + Sorbitol | cytosol | 3.2.1.22 | - | -
Manninotriose Galactohydrolase | H2O + Manninotriose <=> Galactose + Melibiose | cytosol | 3.2.1.22 | - | -
Raffinose Galactohydrolase | H2O + Melitose <=> Sucrose + Galactose | cytosol | 3.2.1.22 | - | -
Raffinose Galactohydrolase | H2O + Melitose <=> Sucrose + beta D-Galactose | cytosol | 3.2.1.22 | - | -
R06070 | H2O + Melitose <=> Sucrose + alpha-D-Galactose | cytosol | 3.2.1.-, 3.2.1.22 | - | -
D-Galactose:oxygen 6-oxidoreductase | H2O + O2 + alpha-D-Galactose => H2O2 + H+ + D-Galactonate | cytosol | 1.1.3.9 | - | -
Epimelibiose galactohydrolase | H2O + Epimelibiose <=> alpha-D-Galactose + ALPHA-D-MANNOSE | cytosol | 3.2.1.22 | - | -
Melibiitol galactohydrolase | H2O + Melibiitol <=> Sorbitol + alpha-D-Galactose | cytosol | 3.2.1.22 | - | -
Melibiitol galactohydrolase | H2O + Melibiitol <=> Sorbitol + beta D-Galactose | cytosol | 3.2.1.22 | - | -
R03634 | H2O + Stachyose <=> Melitose + beta D-Galactose | cytosol | 3.2.1.22 | - | -
R03634 | H2O + Stachyose <=> Melitose + alpha-D-Galactose | cytosol | 3.2.1.22 | - | -
R03634 | H2O + Stachyose <=> Melitose + beta D-Galactose | cytosol | 3.2.1.22 | - | -
Stachyose Galactohydrolase | H2O + Stachyose <=> Galactose + Melitose | cytosol | 3.2.1.22 | - | -
D-Galactose 1-Epimerase | Galactose <=> alpha-D-Galactose | cytosol | - | - | -
R05549 | H2O + Manninotriose <=> alpha-D-Galactose + Melibiose | cytosol | 3.2.1.22 | - | -
R03634 | H2O + Stachyose <=> Melitose + alpha-D-Galactose | cytosol | 3.2.1.22 | - | -
1-alpha-D-Galactosyl-myo-inositol:raffinose galactosyltransferase | Melitose + Galactinol <=> L-Inositol + Stachyose | cytosol | 2.4.1.67 | - | -
Udp-Glucose 4-Epimerase | UDP-glucose <=> UDP-galactose | cytosol | 5.1.3.2 | - | -
4-epimerase | UDP-glucose <=> UDP-galactose | cytosol | 5.1.3.2 | - | -
Galactowaldenase | UDP-glucose <=> UDP-galactose | cytosol | 5.1.3.2 | - | -
4-epimerase | UDP-glucose <=> UDP-galactose | cytosol | 5.1.3.2 | - | -
4-epimerase | UDP-glucose <=> UDP-galactose | cytosol | 5.1.3.2 | - | -